Gut microbiome atlas model msp_1263c: One carbon pool by folate
Organism: Prevotella sp. UBA641 (metagenomic species pangenome msp_1263c)
14 reactions.
The model file names no subsystems; reactions are grouped by the subsystem or pathway that their identifiers have in BiGG, VMH, KEGG or MetaCyc, so a group may be only a fragment of its pathway.

- NADH + H+ + Dihydrofolate => NAD + Tetrahydrofolate in the cytosol. 5,6,7,8-Tetrahydrofolate:NAD+ oxidoreductase (EC 1.5.1.3), no gene assigned.
- ATP + Formate + Tetrahydrofolate => ADP + Phosphate + 10-Formyltetrahydrofolate in the cytosol. Formate:tetrahydrofolate ligase (ADP-forming) (EC 3.5.4.9, 6.3.4.3), no gene assigned.
- H2O + 5-10-Methenyltetrahydrofolate <=> H+ + 10-Formyltetrahydrofolate in the cytosol. 5,10-Methenyltetrahydrofolate 5-hydrolase(decyclizing) (EC 3.5.4.9, 6.3.4.3), no gene assigned.
- 10-Formyltetrahydrofolate + L-Methionyl-tRNA => H+ + Tetrahydrofolate + N-Formylmethionyl-tRNA in the cytosol. 10-Formyltetrahydrofolate:L-methionyl-tRNA N-formyltransferase (EC 2.1.2.9), no gene assigned.
- 2 NADP + Tetrahydrofolate => 2 NADPH + 2 H+ + Folate in the cytosol. dihydrofolate reductase (EC 1.5.1.3), no gene assigned.
- 2 NAD + Tetrahydrofolate <=> 2 NADH + 2 H+ + Folate in the cytosol. 5,6,7,8-Tetrahydrofolate:NAD+ oxidoreductase (EC 1.5.1.3), no gene assigned.
- NADPH + H+ + Dihydrofolate => NADP + Tetrahydrofolate in the cytosol. 5,6,7,8-Tetrahydrofolate:NADP+ oxidoreductase (EC 1.5.1.3), no gene assigned.
- NADP + 5-10-Methylenetetrahydrofolate <=> NADPH + 5-10-Methenyltetrahydrofolate in the cytosol. 5,10-methylenetetrahydrofolate:NADP+ oxidoreductase (EC 1.5.1.5), no gene assigned.
- H2O + 5-10-Methenyltetrahydrofolate + GAR => 2 H+ + Tetrahydrofolate + N-Formyl-GAR in the cytosol. rxn03005 (EC 2.1.2.2), no gene assigned.
- NADPH + H+ + 5-10-Methylenetetrahydrofolate => NADP + 5-Methyltetrahydrofolate in the cytosol. 5-methyltetrahydrofolate:NADP+ oxidoreductase (EC 1.5.1.20, 1.7.99.5), no gene assigned.
- NAD + Dihydrofolate => NADH + H+ + Folate in the cytosol. Dihydrofolate:NAD+ oxidoreductase (EC 1.5.1.3), no gene assigned.
- NADP + Dihydrofolate => NADPH + H+ + Folate in the cytosol. Dihydrofolate:NADP+ oxidoreductase (EC 1.5.1.3), no gene assigned.
- ATP + 5-Formyltetrahydrofolate => ADP + Phosphate + 5-10-Methenyltetrahydrofolate in the cytosol. 5-Formyltetrahydrofolate cyclo-ligase (ADP-forming) (EC 6.3.3.2), no gene assigned.
- NADH + H+ + 5-10-Methylenetetrahydrofolate => NAD + 5-Methyltetrahydrofolate in the cytosol. 5-methyltetrahydrofolate:NAD+ oxidoreductase (EC 1.5.1.20), no gene assigned.